KBase model GCF_001636015.1: Arginine and proline metabolism
Organism: Moraxella ovis
19 reactions and 15 genes.
The model file names no subsystems; reactions are grouped by the subsystem or pathway that their identifiers have in BiGG, VMH, KEGG or MetaCyc, so a group may be only a fragment of its pathway.

- trans-4-Hydroxy-L-proline ⇌ cis-4-Hydroxy-D-proline in the cytosol. trans-4-Hydroxy-L-proline 2-epimerase (EC 5.1.1.8), encoded by MOVS_RS02210.
- FAD + L-Proline ⇌ FADH2 + 1-Pyrroline-5-carboxylate in the cytosol. Proline dehydrogenase (EC 1.5.99.8), encoded by MOVS_RS05775.
- NADP + L-Proline ⇌ NADPH + 2 H+ + 1-Pyrroline-5-carboxylate in the cytosol. L-Proline:NADP+ 5-oxidoreductase (EC 1.5.1.2), encoded by MOVS_RS01100.
- NAD + L-Proline ⇌ NADH + 2 H+ + 1-Pyrroline-5-carboxylate in the cytosol. L-Proline:NAD+ 5-oxidoreductase (EC 1.5.1.2), encoded by MOVS_RS01100.
- 2-Oxoglutarate + N-Acetylornithine ⇌ L-Glutamate + 2-Acetamido-5-oxopentanoate in the cytosol. N2-Acetyl-L-ornithine:2-oxoglutarate aminotransferase (EC 2.6.1.11), encoded by MOVS_RS05590.
- ATP + L-Glutamate ⇌ ADP + L-Glutamyl 5-phosphate in the cytosol. ATP:L-glutamate 5-phosphotransferase (EC 2.7.2.11), encoded by MOVS_RS04060.
- NADPH + H+ + L-Glutamyl 5-phosphate → NADP + Phosphate + L-Glutamate5-semialdehyde in the cytosol. L-glutamate-5-semialdehyde:NADP+ 5-oxidoreductase (phosphorylating) (EC 1.2.1.41), encoded by MOVS_RS09955.
- L-Glutamate5-semialdehyde → H2O + H+ + 1-Pyrroline-5-carboxylate in the cytosol. L-glutamate 5-semialdehyde dehydratase (spontaneous), no gene assigned.
- H2O + NAD + L-Glutamate5-semialdehyde → NADH + L-Glutamate + 2 H+ in the cytosol. L-Glutamate 5-semialdehyde:NAD+ oxidoreductase (EC 1.2.1.88, 1.5.1.12), encoded by MOVS_RS05775.
- Acetyl-CoA + L-Glutamate → CoA + H+ + N-Acetyl-L-glutamate in the cytosol. Acetyl-CoA:L-glutamate N-acetyltransferase (EC 2.3.1.1), encoded by MOVS_RS09825 and MOVS_RS05530.
- L-Glutamate + N-Acetylornithine ⇌ Ornithine + N-Acetyl-L-glutamate in the cytosol. N2-Acetyl-L-ornithine:L-glutamate N-acetyltransferase (EC 2.3.1.35), encoded by MOVS_RS05530.
- Ornithine + Carbamoylphosphate → Phosphate + H+ + Citrulline in the cytosol. Carbamoyl-phosphate:L-ornithine carbamoyltransferase (EC 2.1.3.3), encoded by MOVS_RS05760.
- Ornithine + H+ → CO2 + Putrescine in the cytosol. L-ornithine carboxy-lyase (putrescine-forming) (EC 4.1.1.17), no gene assigned.
- ATP + N-Acetyl-L-glutamate ⇌ ADP + n-acetylglutamyl-phosphate in the cytosol. ATP:N-acetyl-L-glutamate 5-phosphotransferase (EC 2.7.2.8), encoded by MOVS_RS03680.
- NADPH + H+ + n-acetylglutamyl-phosphate → NADP + Phosphate + 2-Acetamido-5-oxopentanoate in the cytosol. N-acetyl-L-glutamate-5-semialdehyde:NADP+ 5-oxidoreductase (phosphrylating) (EC 1.2.1.38), encoded by MOVS_RS06070.
- FAD + trans-4-Hydroxy-L-proline ⇌ FADH2 + 3-Hydroxy-L-1-pyrroline-5-carboxylate in the cytosol. trans-4-Hydroxy-L-proline:(acceptor) oxidoreductase (EC 1.5.-.-), encoded by MOVS_RS05775.
- H2O + NADP + 4-Aminobutanal → NADPH + 2 H+ + GABA in the cytosol. 4-Aminobutyraldehyde:NAD+ oxidoreductase (EC 1.2.1.3), encoded by MOVS_RS02225 and MOVS_RS02960.
- H2O + NAD + 4-Aminobutanal → NADH + 2 H+ + GABA in the cytosol. 4-aminobutanal:NAD+ 1-oxidoreductase (EC 1.2.1.-, 1.2.1.19, 1.2.1.3), encoded by MOVS_RS02225 and MOVS_RS02960.
- H2O + 3 H+ + Allophanate → 2 CO2 + 2 NH3 in the cytosol. Urea-1-carboxylate amidohydrolase (EC 3.5.1.54), encoded by MOVS_RS07800 and MOVS_RS07795.

Genes: MOVS_RS02210, MOVS_RS04060, MOVS_RS09825, MOVS_RS05530, MOVS_RS05775, MOVS_RS05590, MOVS_RS03680, MOVS_RS01100, MOVS_RS02225, MOVS_RS02960, MOVS_RS09955, MOVS_RS06070, MOVS_RS07800, MOVS_RS07795, MOVS_RS05760